One subsystem of Lactobacillus sakei subsp. carnosus DSM 15831 (Tjmoutinho/Lactobacillus), a genome-scale metabolic model of Latilactobacillus sakei subsp. carnosus DSM 15831: 17 reactions and 18 genes.
The model file names no subsystems; reactions are grouped by the subsystem or pathway that their identifiers have in BiGG, VMH, KEGG or MetaCyc, so a group may be only a fragment of its pathway.

1. N-Acetylneuraminate pyruvate-lyase (N-acetyl-D-mannosamine-forming), EC 2.7.1.59, 4.1.3.3, 4.2.1.66
   Neu5Ac ⇌ Pyruvate + N-Acetyl-D-mannosamine  (cytosol)
   Genes: 525363_._3_._peg_._369 or 525363_._3_._peg_._369

2. ATP:N-acyl-D-mannosamine 6-phosphotransferase, EC 2.7.1.60
   ATP + N-Acetyl-D-mannosamine ⇌ ADP + H+ + N-Acetylmannosamine 6-phosphate  (cytosol)
   Genes: 525363_._3_._peg_._1483 or 525363_._3_._peg_._366

3. N-Acetyl-D-glucosamine 6-phosphate 2-epimerase, EC 5.1.3.9
   N-Acetyl-D-glucosamine 6-phosphate ⇌ N-Acetylmannosamine 6-phosphate  (cytosol)
   Genes: 525363_._3_._peg_._368

4. CDP-3,6-dideoxy-D-glucose 2-epimerase, EC 5.1.3.10
   CDPparatose ⇌ CDPtyvelose  (cytosol)
   Genes: 525363_._3_._peg_._840

5. N-Acetyl-D-glucosamine 1-phosphate 1,6-phosphomutase, EC 5.4.2.3
   N-Acetyl-D-glucosamine 6-phosphate ⇌ N-Acetyl-D-glucosamine1-phosphate  (cytosol)
   Genes: 525363_._3_._peg_._1283

6. UTP:N-acetyl-alpha-D-glucosamine-1-phosphate uridylyltransferase, EC 2.7.7.23
   UTP + N-Acetyl-D-glucosamine1-phosphate ⇌ PPi + UDP-N-acetylglucosamine  (cytosol)
   Genes: 525363_._3_._peg_._361 and 525363_._3_._peg_._361

7. UDP-N-acetyl-D-glucosamine 2-epimerase, EC 3.2.1.183, 5.1.3.14
   H2O + UDP-N-acetylglucosamine → UDP + N-Acetyl-D-mannosamine  (cytosol)
   Genes: 525363_._3_._peg_._840

8. UDP-N-acetyl-D-glucosamine 4-epimerase, EC 5.1.3.2, 5.1.3.7
   UDP-N-acetylglucosamine ⇌ UDP-N-acetyl-D-galactosamine  (cytosol)
   Genes: 525363_._3_._peg_._1253 or 525363_._3_._peg_._1780

9. UDP-N-acetyl-D-glucosamine 2-epimerase, EC 5.1.3.14
   UDP-N-acetylglucosamine ⇌ UDP-N-acetyl-D-mannosamine  (cytosol)
   Genes: 525363_._3_._peg_._840

10. Phosphoenolpyruvate:UDP-N-acetyl-D-glucosamine 1-carboxyvinyl-transferase, EC 2.5.1.7
   UDP-N-acetylglucosamine + Phosphoenolpyruvate ⇌ Phosphate + UDP-N-acetylglucosamine enolpyruvate  (cytosol)
   Genes: 525363_._3_._peg_._381 or 525363_._3_._peg_._668

11. UDP-N-acetylmuramate:NADP+ oxidoreductase, EC 1.1.1.158, 1.3.1.98
   NADP + UDP-MurNAc ⇌ NADPH + H+ + UDP-N-acetylglucosamine enolpyruvate  (cytosol)
   Genes: 525363_._3_._peg_._1838

12. N-Acetyl-D-glucosamine-6-phosphate amidohydrolase, EC 3.5.1.25
   H2O + N-Acetyl-D-glucosamine 6-phosphate ⇌ Acetate + D-Glucosamine phosphate  (cytosol)
   Genes: 525363_._3_._peg_._796

13. D-glucosamine-6-phosphate aminohydrolase (ketol isomerizing), EC 3.5.99.6
   H2O + D-Glucosamine phosphate → NH3 + D-fructose-6-phosphate  (cytosol)
   Genes: 525363_._3_._peg_._748

14. ATP:D-glucosamine 6-phosphotransferase, EC 2.7.1.1, 2.7.1.8
   ATP + GLUM ⇌ ADP + H+ + D-Glucosamine phosphate  (cytosol)
   Genes: 525363_._3_._peg_._523

15. D-Glucosamine 1-phosphate 1,6-phosphomutase, EC 5.4.2.10
   D-Glucosamine1-phosphate ⇌ D-Glucosamine phosphate  (cytosol)
   Genes: 525363_._3_._peg_._1859 or 525363_._3_._peg_._1952

16. Acetyl-CoA:D-glucosamine-1-phosphate N-acetyltransferase, EC 2.3.1.157
   Acetyl-CoA + D-Glucosamine1-phosphate → CoA + H+ + N-Acetyl-D-glucosamine1-phosphate  (cytosol)
   Genes: 525363_._3_._peg_._361 and 525363_._3_._peg_._361

17. ATP:D-galacturonate 1-phosphotransferase, EC 2.7.1.44
   ATP + D-Galacturonate ⇌ ADP + H+ + D-Galacturonate 1-phosphate  (cytosol)
   Genes: 525363_._3_._peg_._1875

Subsystem: Amino sugar and nucleotide sugar metabolism